Cardiolipin Biosynthesis CL(15:1(11Z)/15:1(9Z)/20:0/22:1(9Z)) (PW012012)

Organism: Saccharomyces cerevisiae S288C
Source: YMDB

Reactions of these enzymes among the pathway's metabolites:
1. PA(15:1(11Z)/15:1(9Z)) + Hydrogen Ion + Cytidine triphosphate => Pyrophosphate + CDP-DG(15:1(11Z)/15:1(9Z)); enzyme: Phosphatidate cytidylyltransferase (CDS1), Phosphatidate cytidylyltransferase, mitochondrial (TAM41)
2. CDP-DG(15:1(11Z)/15:1(9Z)) + Glycerol 3-phosphate => PGP(15:1(11Z)/15:1(9Z)) + Hydrogen Ion + Cytidine monophosphate; enzyme: CDP-diacylglycerol--glycerol-3-phosphate 3-phosphatidyltransferase (PGS1)
3. PGP(15:1(11Z)/15:1(9Z)) + Water => Phosphate + PG(15:1(11Z)/15:1(9Z)); enzyme: Phosphatidylglycerophosphatase GEP4, mitochondrial (GEP4)
4. PG(15:1(11Z)/15:1(9Z)) + CDP-DG(20:0/22:1(9Z)) => Cytidine monophosphate + Hydrogen Ion + CL(15:1(11Z)/15:1(9Z)/20:0/22:1(9Z)); enzyme: Cardiolipin synthase (CRD1)
5. CL(15:1(11Z)/15:1(9Z)/20:0/22:1(9Z)) => 1-MLCL(0:0/16:0/16:0/16:0); enzyme: Cld1p (N1P9W4)
6. 2-MLCL(16:0/16:0/16:0/0:0) => CL(15:1(11Z)/15:1(9Z)/20:0/22:1(9Z)); enzyme: Taz1p (N1NWI7)

Proteins:
Probable 1-acyl-sn-glycerol-3-phosphate acyltransferase (SLC1, YDL052C, P33333); Glycerol-3-phosphate O-acyltransferase 1 (GPT1, YBL011W, P32784); Glycerol-3-phosphate O-acyltransferase 2 (GPT2, YKR067W, P36148); Lysophospholipid acyltransferase (ALE1, YOR175C, Q08548); CDP-diacylglycerol--glycerol-3-phosphate 3-phosphatidyltransferase (PGS1, YCL004W, P25578); Phosphatidate cytidylyltransferase (CDS1, YBR029C, P38221); Cardiolipin synthase (CRD1, YDL142C, Q07560); Lipase 5 (TGL5, YOR081C, Q12043); Lipase 4 (TGL4, YKR089C, P36165); Phosphatidylglycerophosphatase GEP4, mitochondrial (GEP4, YHR100C, P38812); Taz1p (N1NWI7); Cld1p (N1P9W4); Mitochondrial distribution and morphology protein 35 (MDM35, YKL053C-A, O60200); Mitochondrial distribution and morphology protein 10 (MDM10, YAL010C, P18409); Maintenance of mitochondrial morphology protein 1 (MMM1, YLL006W, P41800); Mitochondrial distribution and morphology protein 34 (MDM34, YGL219C, P53083); Phosphatidate cytidylyltransferase, mitochondrial (TAM41, YGR046W, P53230); Protein UPS1, mitochondrial (UPS1, YLR193C, Q05776); Lysophosphatidic acid:oleoyl-CoA acyltransferase 1 (LOA1, YPR139C, Q06508); Mitochondrial distribution and morphology protein 12 (MDM12, YOL009C, Q92328)

Metabolites:
Coenzyme A; Glycerol 3-phosphate; Pyrophosphate; LPA(16:0/0:0); Cytidine triphosphate; Palmityl-CoA; Dihydroxyacetone phosphate; Cytidine monophosphate; NADPH; NADP; hexadec-2-enoyl-CoA; palmitoyl-CoA; hydron; water; phosphate; PA(16:0/16:1(9Z)); CL(15:1(11Z)/15:1(9Z)/20:0/22:1(9Z)); 1-MLCL(0:0/16:0/16:0/16:0); 2-MLCL(16:0/16:0/16:0/0:0); CDP-DG(15:1(11Z)/15:1(9Z)); CDP-DG(20:0/22:1(9Z)); PA(15:1(11Z)/15:1(9Z)); PGP(15:1(11Z)/15:1(9Z)); PG(15:1(11Z)/15:1(9Z)); Glycerone phosphate